One subsystem of Pseudomonas_mandelii (AuReMe/HoloInteract), a genome-scale metabolic model of Pseudomonas mandelii: 3 reactions and 3 genes.

1. hydroxymethylpyrimidine/phosphomethylpyrimidine kinase
   ATP + 4-amino-2-methyl-5-pyrimidinemethanol -> H+ + ADP + 4-amino-2-methyl-5-(phosphooxymethyl)pyrimidine  (cytosol)
   Genes: K3369_RS27515

2. hydroxymethylpyrimidine/phosphomethylpyrimidine kinase
   4-amino-2-methyl-5-(phosphooxymethyl)pyrimidine + ATP -> 4-amino-2-methyl-5-(diphosphooxymethyl)pyrimidine + ADP  (cytosol)
   Genes: K3369_RS27515

3. secondary thiamine-phosphate synthase enzyme YjbQ
   4-methyl-5-(2-phosphooxyethyl)thiazole + 4-amino-2-methyl-5-(diphosphooxymethyl)pyrimidine + H+ -> thiamine phosphate + diphosphate  (cytosol)
   Genes: (K3369_RS27520) or (K3369_RS30580)

Subsystem: thiamine salvage IV (yeast)